Pathway: Nucleotide metabolism - Streptomyces sp. MOE7
KEGG pathway stro01232
Organism: Streptomyces sp. MOE7 (Prokaryotes > Bacteria > Actinomycetota > Streptomyces)
Genes are placed on KEGG's reference pathway by orthology. The organism may not use every step.
Class: Pathway map

Deoxyribonucleotide biosynthesis, ADP/GDP/CDP/UDP => dATP/dGTP/dCTP/dUTP (module M00053, complete in this genome)
1. ADP => dADP. dADP + Thioredoxin disulfide + H2O <=> Thioredoxin + ADP (R02017, EC 1.17.4.1). Catalysed by ribonucleoside-diphosphate reductase alpha chain: STRMOE7_25705, STRMOE7_28265; ribonucleoside-diphosphate reductase beta chain: STRMOE7_25700.
2. dADP <=> dATP. ATP + dADP <=> ADP + dATP (R01137, EC 2.7.4.6). Catalysed by nucleoside-diphosphate kinase: STRMOE7_13850.
3. New starting compound: GDP => dGDP. dGDP + Thioredoxin disulfide + H2O <=> GDP + Thioredoxin (R02019, EC 1.17.4.1). Catalysed by ribonucleoside-diphosphate reductase alpha chain: STRMOE7_25705, STRMOE7_28265; ribonucleoside-diphosphate reductase beta chain: STRMOE7_25700.
4. dGDP <=> dGTP. ATP + dGDP <=> ADP + dGTP (R01857, EC 2.7.4.6). Catalysed by nucleoside-diphosphate kinase: STRMOE7_13850.
5. New starting compound: CDP => dCDP. dCDP + Thioredoxin disulfide + H2O <=> Thioredoxin + CDP (R02024, EC 1.17.4.1). Catalysed by ribonucleoside-diphosphate reductase alpha chain: STRMOE7_25705, STRMOE7_28265; ribonucleoside-diphosphate reductase beta chain: STRMOE7_25700.
6. dCDP <=> dCTP. ATP + dCDP <=> ADP + dCTP (R02326, EC 2.7.4.6). Catalysed by nucleoside-diphosphate kinase: STRMOE7_13850.
7. New starting compound: UDP <=> dUDP. dUDP + Thioredoxin disulfide + H2O <=> Thioredoxin + UDP (R02018, EC 1.17.4.1). Catalysed by ribonucleoside-diphosphate reductase alpha chain: STRMOE7_25705, STRMOE7_28265; ribonucleoside-diphosphate reductase beta chain: STRMOE7_25700.
8. dUDP <=> dUTP. ATP + dUDP <=> ADP + dUTP (R02331, EC 2.7.4.6). Catalysed by nucleoside-diphosphate kinase: STRMOE7_13850.

Guanine ribonucleotide biosynthesis, IMP => GDP,GTP (module M00050, complete in this genome)
1. IMP => Xanthosine 5'-phosphate. IMP + NAD+ + H2O <=> Xanthosine 5'-phosphate + NADH + H+ (R01130, EC 1.1.1.205). Catalysed by IMP dehydrogenase: STRMOE7_17315, STRMOE7_17320.
2. Xanthosine 5'-phosphate => GMP. ATP + Xanthosine 5'-phosphate + Ammonia <=> AMP + Diphosphate + GMP (R01230, EC 6.3.5.2). Catalysed by GMP synthase (glutamine-hydrolysing): STRMOE7_23590. Alternatively: ATP + Xanthosine 5'-phosphate + L-Glutamine + H2O <=> AMP + Diphosphate + GMP + L-Glutamate (R01231, EC 6.3.5.2). Catalysed by GMP synthase (glutamine-hydrolysing): STRMOE7_23590.
3. GMP <=> GDP. ATP + GMP <=> ADP + GDP (R00332, EC 2.7.4.8). Catalysed by guanylate kinase: STRMOE7_07945.
4. GDP <=> GTP. ATP + GDP <=> ADP + GTP (R00330, EC 2.7.4.6). Catalysed by nucleoside-diphosphate kinase: STRMOE7_13850.

Pyrimidine ribonucleotide biosynthesis, UMP => UDP/UTP,CDP/CTP (module M00052, complete in this genome)
1. UMP <=> UDP. ATP + UMP <=> ADP + UDP (R00158, EC 2.7.4.22). Catalysed by uridylate kinase: STRMOE7_27580.
2. UDP <=> UTP. ATP + UDP <=> ADP + UTP (R00156, EC 2.7.4.6). Catalysed by nucleoside-diphosphate kinase: STRMOE7_13850.
3. UTP => CTP. ATP + UTP + Ammonia <=> ADP + Orthophosphate + CTP (R00571, EC 6.3.4.2). Catalysed by CTP synthase: STRMOE7_09715. Alternatively: ATP + UTP + L-Glutamine + H2O <=> ADP + Orthophosphate + CTP + L-Glutamate (R00573, EC 6.3.4.2). Catalysed by CTP synthase: STRMOE7_09715.
4. CTP <=> CDP. ATP + CDP <=> ADP + CTP (R00570, EC 2.7.4.6). Catalysed by nucleoside-diphosphate kinase: STRMOE7_13850.

Adenine ribonucleotide degradation, AMP => Urate (module M00958, complete in this genome)
1. AMP => IMP. Reaction R00181. No gene is listed for this step.
2. IMP => Inosine. IMP + H2O <=> Inosine + Orthophosphate (R01126, EC 3.1.3.5). Catalysed by 5'-nucleotidase: STRMOE7_08410; 5'-nucleotidase: STRMOE7_14795; 5'-nucleotidase / UDP-sugar diphosphatase: STRMOE7_28760.
3. From the substrate of step 1: AMP => Adenosine. AMP + H2O <=> Adenosine + Orthophosphate (R00183, EC 3.1.3.5). Catalysed by 5'-nucleotidase: STRMOE7_08410; 5'-nucleotidase: STRMOE7_14795; 5'-nucleotidase / UDP-sugar diphosphatase: STRMOE7_28760.
4. Adenosine => Inosine. Adenosine + H2O <=> Inosine + Ammonia (R01560, EC 3.5.4.4). Catalysed by adenosine deaminase: STRMOE7_17750, STRMOE7_24290; purine-nucleoside/S-methyl-5'-thioadenosine phosphorylase / adenosine deaminase: STRMOE7_11200.
5. Inosine <=> Hypoxanthine. Inosine + Orthophosphate <=> Hypoxanthine + alpha-D-Ribose 1-phosphate (R01863, EC 2.4.2.1). Catalysed by purine-nucleoside phosphorylase: STRMOE7_24370; purine-nucleoside/S-methyl-5'-thioadenosine phosphorylase / adenosine deaminase: STRMOE7_11200.
6. Hypoxanthine => Xanthine. Hypoxanthine + NAD+ + H2O <=> Xanthine + NADH + H+ (R01768, EC 1.17.1.4). Catalysed by xanthine dehydrogenase YagR molybdenum-binding subunit: STRMOE7_30015, STRMOE7_33230; xanthine dehydrogenase YagS FAD-binding subunit: STRMOE7_30010, STRMOE7_33225; xanthine dehydrogenase YagT iron-sulfur-binding subunit: STRMOE7_30005, STRMOE7_33220.
7. Xanthine => Urate. Xanthine + NAD+ + H2O <=> Urate + NADH + H+ (R02103, EC 1.17.1.4). Catalysed by xanthine dehydrogenase YagR molybdenum-binding subunit: STRMOE7_30015, STRMOE7_33230; xanthine dehydrogenase YagS FAD-binding subunit: STRMOE7_30010, STRMOE7_33225; xanthine dehydrogenase YagT iron-sulfur-binding subunit: STRMOE7_30005, STRMOE7_33220.

Adenine ribonucleotide biosynthesis, IMP => ADP,ATP (module M00049, complete in this genome)
1. IMP => N6-(1,2-Dicarboxyethyl)-AMP. GTP + IMP + L-Aspartate <=> GDP + Orthophosphate + N6-(1,2-Dicarboxyethyl)-AMP (R01135, EC 6.3.4.4). Catalysed by adenylosuccinate synthase: STRMOE7_06315, STRMOE7_18730.
2. N6-(1,2-Dicarboxyethyl)-AMP => AMP. N6-(1,2-Dicarboxyethyl)-AMP <=> Fumarate + AMP (R01083, EC 4.3.2.2). Catalysed by adenylosuccinate lyase: STRMOE7_34830.
3. AMP <=> ADP. ATP + AMP <=> 2 ADP (R00127, EC 2.7.4.3). Catalysed by adenylate kinase: STRMOE7_17535.
4. ADP <=> ATP. ATP + NDP <=> ADP + Nucleoside triphosphate (R00331, EC 2.7.4.6). Catalysed by nucleoside-diphosphate kinase: STRMOE7_13850.

Guanine ribonucleotide degradation, GMP => Urate (module M00959, complete in this genome)
1. GMP => Guanosine. GMP + H2O <=> Guanosine + Orthophosphate (R01227, EC 3.1.3.5). Catalysed by 5'-nucleotidase: STRMOE7_08410; 5'-nucleotidase: STRMOE7_14795; 5'-nucleotidase / UDP-sugar diphosphatase: STRMOE7_28760.
2. Guanosine <=> Guanine. Guanosine + Orthophosphate <=> Guanine + alpha-D-Ribose 1-phosphate (R02147, EC 2.4.2.1). Catalysed by purine-nucleoside phosphorylase: STRMOE7_24370; purine-nucleoside/S-methyl-5'-thioadenosine phosphorylase / adenosine deaminase: STRMOE7_11200.
3. Guanine => Xanthine. Guanine + H2O <=> Xanthine + Ammonia (R01676, EC 3.5.4.3). Catalysed by guanine deaminase: STRMOE7_07055.
4. Xanthine => Urate. Reaction R02103 (STRMOE7_30015, STRMOE7_33230, STRMOE7_30010, STRMOE7_33225, STRMOE7_30005, STRMOE7_33220), as in step 7 of module M00958.

Pyrimidine deoxyribonucleotide biosynthesis, UDP => dTTP (module M00938, partly present)
1. UDP <=> dUDP. Reaction R02018 (STRMOE7_25705, STRMOE7_28265, STRMOE7_25700), as in step 7 of module M00053.
2. dUDP <=> dUTP. Reaction R02331 (STRMOE7_13850), as in step 8 of module M00053.
3. dUTP => dUMP. Reaction R02100. No gene is listed for this step.
4. dUMP => dTMP. 5,10-Methylenetetrahydrofolate + dUMP + NADPH + H+ <=> Tetrahydrofolate + dTMP + NADP+ (R06613, EC 2.1.1.148). Catalysed by thymidylate synthase (FAD): STRMOE7_27970.
5. dTMP => dTDP. Reaction R02094. No gene is listed for this step.
6. dTDP <=> dTTP. ATP + dTDP <=> ADP + dTTP (R02093, EC 2.7.4.6). Catalysed by nucleoside-diphosphate kinase: STRMOE7_13850.

Further reactions
Adenine <=> AMP. AMP + Diphosphate <=> Adenine + 5-Phospho-alpha-D-ribose 1-diphosphate (R00190, EC 2.4.2.7). Catalysed by adenine phosphoribosyltransferase: STRMOE7_08120.
Adenine => Hypoxanthine. Adenine + H2O <=> Hypoxanthine + Ammonia (R01244, EC 3.5.4.2). Catalysed by adenine deaminase: STRMOE7_13080.
Hypoxanthine => IMP. IMP + Diphosphate <=> Hypoxanthine + 5-Phospho-alpha-D-ribose 1-diphosphate (R01132, EC 2.4.2.8). Catalysed by hypoxanthine phosphoribosyltransferase: STRMOE7_21950.
GMP => IMP. IMP + Ammonia + NADP+ <=> GMP + NADPH + H+ (R01134, EC 1.7.1.7). Catalysed by GMP reductase: STRMOE7_07860.
dGTP => Deoxyguanosine. dGTP + H2O <=> Deoxyguanosine + Triphosphate (R01856, EC 3.1.5.1). Catalysed by dGTPase: STRMOE7_13070, STRMOE7_26760.
dGMP => Deoxyguanosine. dGMP + H2O <=> Deoxyguanosine + Orthophosphate (R01968, EC 3.1.3.5). Catalysed by 5'-nucleotidase: STRMOE7_08410; 5'-nucleotidase: STRMOE7_14795; 5'-nucleotidase / UDP-sugar diphosphatase: STRMOE7_28760.
Deoxyguanosine <=> Guanine. Deoxyguanosine + Orthophosphate <=> Guanine + 2-Deoxy-D-ribose 1-phosphate (R01969, EC 2.4.2.1). Catalysed by purine-nucleoside phosphorylase: STRMOE7_24370.
Guanine => GMP. GMP + Diphosphate <=> Guanine + 5-Phospho-alpha-D-ribose 1-diphosphate (R01229, EC 2.4.2.8). Catalysed by hypoxanthine phosphoribosyltransferase: STRMOE7_21950.
dGMP <=> dGDP. ATP + dGMP <=> ADP + dGDP (R02090, EC 2.7.4.8). Catalysed by guanylate kinase: STRMOE7_07945.
Cytosine => Uracil. Cytosine + H2O <=> Uracil + Ammonia (R00974, EC 3.5.4.1). Catalysed by cytosine/creatinine deaminase: STRMOE7_17785; cytosine/creatinine deaminase: STRMOE7_18210.
Uracil => UMP. UMP + Diphosphate <=> Uracil + 5-Phospho-alpha-D-ribose 1-diphosphate (R00966, EC 2.4.2.9). Catalysed by uracil phosphoribosyltransferase: STRMOE7_20885; pyrimidine operon attenuation protein / uracil phosphoribosyltransferase: STRMOE7_07990.
UMP => Uridine. UMP + H2O <=> Uridine + Orthophosphate (R00963, EC 3.1.3.5). Catalysed by 5'-nucleotidase: STRMOE7_08410; 5'-nucleotidase: STRMOE7_14795; 5'-nucleotidase / UDP-sugar diphosphatase: STRMOE7_28760.
Uridine => UMP. ATP + Uridine <=> ADP + UMP (R00964, EC 2.7.1.48). Catalysed by uridine kinase: STRMOE7_03785, STRMOE7_24335.
Uridine => UMP. GTP + Uridine <=> GDP + UMP (R00968, EC 2.7.1.48). Catalysed by uridine kinase: STRMOE7_03785, STRMOE7_24335.
Uridine => Uracil. Uridine + H2O <=> Uracil + D-Ribose (R01080, EC 3.2.2.3). Catalysed by inosine/uridine nucleosidase: rihB (STRMOE7_33715).
CMP => Cytidine. CMP + H2O <=> Cytidine + Orthophosphate (R00511, EC 3.1.3.5). Catalysed by 5'-nucleotidase: STRMOE7_08410; 5'-nucleotidase: STRMOE7_14795; 5'-nucleotidase / UDP-sugar diphosphatase: STRMOE7_28760.
Cytidine => CMP. ATP + Cytidine <=> ADP + CMP (R00513, EC 2.7.1.48). Catalysed by uridine kinase: STRMOE7_03785, STRMOE7_24335.
CMP <=> CDP. ATP + CMP <=> ADP + CDP (R00512, EC 2.7.4.25). Catalysed by CMP/dCMP kinase: STRMOE7_09640, STRMOE7_21190.
Cytidine => CMP. GTP + Cytidine <=> GDP + CMP (R00517, EC 2.7.1.48). Catalysed by uridine kinase: STRMOE7_03785, STRMOE7_24335.
Cytidine => Uridine. Cytidine + H2O <=> Uridine + Ammonia (R01878, EC 3.5.4.5). Catalysed by cytidine deaminase: STRMOE7_24240.
dUMP => Deoxyuridine. dUMP + H2O <=> Deoxyuridine + Orthophosphate (R02102, EC 3.1.3.5). Catalysed by 5'-nucleotidase: STRMOE7_08410; 5'-nucleotidase: STRMOE7_14795; 5'-nucleotidase / UDP-sugar diphosphatase: STRMOE7_28760.
Deoxyuridine => dUMP. ATP + Deoxyuridine <=> ADP + dUMP (R02099, EC 2.7.1.21). Catalysed by thymidine kinase: STRMOE7_28485.
dCMP => Deoxycytidine. dCMP + H2O <=> Deoxycytidine + Orthophosphate (R01664, EC 3.1.3.5). Catalysed by 5'-nucleotidase: STRMOE7_08410; 5'-nucleotidase: STRMOE7_14795; 5'-nucleotidase / UDP-sugar diphosphatase: STRMOE7_28760.
dCMP <=> dCDP. ATP + dCMP <=> ADP + dCDP (R01665, EC 2.7.4.25). Catalysed by CMP/dCMP kinase: STRMOE7_09640, STRMOE7_21190.
Deoxycytidine => Deoxyuridine. Deoxycytidine + H2O <=> Deoxyuridine + Ammonia (R02485, EC 3.5.4.5). Catalysed by cytidine deaminase: STRMOE7_24240.
dCTP => dUTP. dCTP + H2O <=> dUTP + Ammonia (R02325, EC 3.5.4.13). Catalysed by dCTP deaminase: STRMOE7_18910, STRMOE7_28750, STRMOE7_28755.
dTMP => Thymidine. dTMP + H2O <=> Thymidine + Orthophosphate (R01569, EC 3.1.3.5). Catalysed by 5'-nucleotidase: STRMOE7_08410; 5'-nucleotidase: STRMOE7_14795; 5'-nucleotidase / UDP-sugar diphosphatase: STRMOE7_28760.
Thymidine => dTMP. ATP + Thymidine <=> ADP + dTMP (R01567, EC 2.7.1.21). Catalysed by thymidine kinase: STRMOE7_28485.
Thymidine <=> Thymine. Thymidine + Orthophosphate <=> Thymine + 2-Deoxy-D-ribose 1-phosphate (R01570, EC 2.4.2.4). Catalysed by thymidine phosphorylase: STRMOE7_24245.
dTTP => dTMP. dTTP + H2O <=> dTMP + Diphosphate (R11323, EC 3.6.1.-). Catalysed by nucleoside triphosphate pyrophosphatase: STRMOE7_24440.
Inosine => Hypoxanthine. Inosine + H2O <=> Hypoxanthine + D-Ribose (R01770, EC 3.2.2.2). Catalysed by inosine/uridine nucleosidase: rihB.
Adenosine <=> AMP. ATP + Adenosine <=> ADP + AMP (R00185, EC 2.7.1.20). Catalysed by adenosine kinase: STRMOE7_11570.
Adenosine <=> Adenine. Adenosine + Orthophosphate <=> Adenine + alpha-D-Ribose 1-phosphate (R01561, EC 2.4.2.1). Catalysed by purine-nucleoside phosphorylase: STRMOE7_24370; purine-nucleoside/S-methyl-5'-thioadenosine phosphorylase / adenosine deaminase: STRMOE7_11200.
Xanthine => Xanthosine 5'-phosphate. Xanthosine 5'-phosphate + Diphosphate <=> Xanthine + 5-Phospho-alpha-D-ribose 1-diphosphate (R02142, EC 2.4.2.8). Catalysed by hypoxanthine phosphoribosyltransferase: STRMOE7_21950.
Xanthosine 5'-phosphate => Xanthosine. Xanthosine 5'-phosphate + H2O <=> Xanthosine + Orthophosphate (R02719, EC 3.1.3.5). Catalysed by 5'-nucleotidase: STRMOE7_08410; 5'-nucleotidase: STRMOE7_14795; 5'-nucleotidase / UDP-sugar diphosphatase: STRMOE7_28760.
Xanthosine <=> Xanthine. Xanthosine + Orthophosphate <=> Xanthine + alpha-D-Ribose 1-phosphate (R02297, EC 2.4.2.1). Catalysed by purine-nucleoside phosphorylase: STRMOE7_24370.
UTP => UMP. UTP + H2O <=> UMP + Diphosphate (R00662, EC 3.6.1.-). Catalysed by nucleoside triphosphate pyrophosphatase: STRMOE7_24440.
CTP => CMP. CTP + H2O <=> CMP + Diphosphate (R00515, EC 3.6.1.-). Catalysed by nucleoside triphosphate pyrophosphatase: STRMOE7_24440.
XTP => Xanthosine 5'-phosphate. XTP + H2O <=> Xanthosine 5'-phosphate + Diphosphate (R02720, EC 3.6.1.66). Catalysed by XTP/dITP diphosphohydrolase: STRMOE7_15065.
dIDP <=> dITP. ATP + dIDP <=> ADP + dITP (R03530, EC 2.7.4.6). Catalysed by nucleoside-diphosphate kinase: STRMOE7_13850.
dITP => 2'-Deoxyinosine 5'-phosphate. dITP + H2O <=> 2'-Deoxyinosine 5'-phosphate + Diphosphate (R03531, EC 3.6.1.66). Catalysed by XTP/dITP diphosphohydrolase: STRMOE7_15065.
2'-Deoxyinosine 5'-phosphate => Deoxyinosine. 2'-Deoxyinosine 5'-phosphate + H2O <=> Deoxyinosine + Orthophosphate (R12958, EC 3.1.3.5). Catalysed by 5'-nucleotidase: STRMOE7_08410; 5'-nucleotidase: STRMOE7_14795; 5'-nucleotidase / UDP-sugar diphosphatase: STRMOE7_28760.
Deoxyinosine <=> Hypoxanthine. Deoxyinosine + Orthophosphate <=> Hypoxanthine + 2-Deoxy-D-ribose 1-phosphate (R02748, EC 2.4.2.1). Catalysed by purine-nucleoside phosphorylase: STRMOE7_24370.
IDP <=> ITP. ATP + IDP <=> ADP + ITP (R00722, EC 2.7.4.6). Catalysed by nucleoside-diphosphate kinase: STRMOE7_13850.
dAMP <=> dADP. ATP + dAMP <=> ADP + dADP (R01547, EC 2.7.4.3). Catalysed by adenylate kinase: STRMOE7_17535.
dAMP => Deoxyadenosine. dAMP + H2O <=> Deoxyadenosine + Orthophosphate (R02088, EC 3.1.3.5). Catalysed by 5'-nucleotidase: STRMOE7_08410; 5'-nucleotidase: STRMOE7_14795; 5'-nucleotidase / UDP-sugar diphosphatase: STRMOE7_28760.
Deoxyadenosine => Deoxyinosine. Deoxyadenosine + H2O <=> Deoxyinosine + Ammonia (R02556, EC 3.5.4.4). Catalysed by adenosine deaminase: STRMOE7_17750, STRMOE7_24290.
Deoxyadenosine <=> Adenine. Deoxyadenosine + Orthophosphate <=> Adenine + 2-Deoxy-D-ribose 1-phosphate (R02557, EC 2.4.2.1). Catalysed by purine-nucleoside phosphorylase: STRMOE7_24370.

Modules complete in this genome
Adenine ribonucleotide biosynthesis, IMP => ADP,ATP (M00049)
Guanine ribonucleotide biosynthesis, IMP => GDP,GTP (M00050)
Pyrimidine ribonucleotide biosynthesis, UMP => UDP/UTP,CDP/CTP (M00052)
Deoxyribonucleotide biosynthesis, ADP/GDP/CDP/UDP => dATP/dGTP/dCTP/dUTP (M00053)
Guanine ribonucleotide degradation, GMP => Urate (M00959)
Adenine ribonucleotide degradation, AMP => Urate (M00958)
